Path2Models BMID000000142740: beta-Alanine metabolism
Organism: Bacillus thuringiensis serovar thuringiensis str. IS5056
5 reactions and 5 genes.
The model assigns no subsystems; reactions are grouped by the KEGG pathway of their KEGG reaction, so a group may be only a fragment of its pathway. Arrows are two-way because the pipeline did not curate directions.

reaction | equation | compartment | EC | gene rule | PMID
S-adenosylmethioninamine:spermidine 3-aminopropyltransferase | H(+) + 5'-S-methyl-5'-thioadenosine + spermine(4+) ⇌ spermidine(3+) + S-adenosylmethioninaminium | intracellular | 2.5.1.16, 2.5.1.22 | H175_ch5325 or H175_ch5501 | -
(R)-Pantoate:beta-alanine ligase (AMP-forming) | H(+) + diphosphate(3-) + AMP + (R)-pantothenate ⇌ beta-alanine zwitterion + ATP + (R)-pantoate | intracellular | 6.3.2.1 | H175_ch1485 | -
L-aspartate 1-carboxy-lyase (beta-alanine-forming) | H(+) + L-aspartate(1-) ⇌ CO(2) + beta-alanine zwitterion | intracellular | 4.1.1.11, 4.1.1.15 | H175_ch1486 | -
3-Oxopropanoate:NAD+ oxidoreductase (decarboxylating, CoA-acetylating) | CoA + 3-oxopropanoate + NAD(+) ⇌ NADH(2-) + CO(2) + acetyl-CoA(4-) | intracellular | 1.2.1.-, 1.2.1.18, 1.2.1.27 | H175_ch2289 | -
3-Oxopropanoate:NADP+ oxidoreductase (decarboxylating, CoA-acetylating) | CO(2) + acetyl-CoA(4-) + NADPH ⇌ CoA + 3-oxopropanoate + NADP(+) | intracellular | 1.2.1.-, 1.2.1.18 | H175_ch2289 | -